One subsystem of AGORA2 Streptococcus agalactiae STIR CD 26, a genome-scale metabolic model of Streptococcus agalactiae STIR CD 26, version 2.01: 4 reactions and 8 genes.

1. Adenine Phosphoribosyltransferase, EC 2.4.2.7, 2.4.2.8
   Adenine + 5-Phospho-alpha-D-ribose 1-diphosphate -> AMP + Diphosphate  (cytosol)
   Genes: WP_000365344.1 or SAG0130_RS110800

2. Guanine Phosphoribosyltransferase, EC 2.4.2.22, 2.4.2.7, 2.4.2.8
   Guanine + 5-Phospho-alpha-D-ribose 1-diphosphate -> GMP + Diphosphate  (cytosol)
   Genes: SAG0130_RS117810 or hpt

3. Hypoxanthine Phosphoribosyltransferase (Hypoxanthine), EC 2.4.2.8
   Hypoxanthine + 5-Phospho-alpha-D-ribose 1-diphosphate -> IMP + Diphosphate  (cytosol)
   Genes: SAG0130_RS117810 or hpt

4. uracil phosphoribosyltransferase, EC 2.4.2.9
   5-Phospho-alpha-D-ribose 1-diphosphate + uracil -> Diphosphate + UMP  (cytosol)
   Genes: SAG0130_RS111275 and (upp or SAG0130_RS118055 or SAG0130_RS111275 or QOR44_RS02145)

Genes: WP_000365344.1, SAG0130_RS110800, SAG0130_RS117810, hpt, SAG0130_RS111275, upp, SAG0130_RS118055, QOR44_RS02145

Subsystem: Nucleotide salvage pathway